One subsystem of Lactobacillus plantarum WHE 92 (Tjmoutinho/Lactobacillus), a genome-scale metabolic model of Lactiplantibacillus plantarum WHE 92: 8 reactions and 9 genes.
The model file names no subsystems; reactions are grouped by the subsystem or pathway that their identifiers have in BiGG, VMH, KEGG or MetaCyc, so a group may be only a fragment of its pathway.

reaction | equation | compartment | EC | gene rule | PMID
(R)-Glycerate:NAD+ oxidoreductase | NAD + Glycerate <-> NADH + H+ + Tartronate semialdehyde | cytosol | 1.1.1.60 | 1390373_._4_._peg_._2853 or 1390373_._4_._peg_._2853 | -
(R)-Glycerate:NADP+ oxidoreductase | NADP + Glycerate <-> NADPH + H+ + Tartronate semialdehyde | cytosol | 1.1.1.60 | 1390373_._4_._peg_._2853 or 1390373_._4_._peg_._2853 | -
(R,R)-tartrate hydro-lyase (oxaloacetate-forming) | Tartrate -> H2O + Oxaloacetate | cytosol | 4.2.1.32 | 1390373_._4_._peg_._3305 or (1390373_._4_._peg_._3303 or 1390373_._4_._peg_._3304) | -
Glycolate:NADP+ oxidoreductase | NADP + Glycolate <-> NADPH + Glyoxalate + H+ | cytosol | 1.1.1.26, 1.1.1.79 | 1390373_._4_._peg_._2713 and 1390373_._4_._peg_._2713 | -
Glycolate:NAD+ oxidoreductase | NAD + Glycolate <-> NADH + Glyoxalate + H+ | cytosol | 1.1.1.26, 1.1.1.29, 1.1.99.14 | (1390373_._4_._peg_._2713 and 1390373_._4_._peg_._2713) or 1390373_._4_._peg_._2713 | -
glycine synthase | NAD + Glycine + Tetrahydrofolate <-> NADH + CO2 + NH3 + 5-10-Methylenetetrahydrofolate | cytosol | 1.4.4.2, 1.8.1.4, 2.1.2.10 | 1390373_._4_._peg_._920 | -
Glycolate:oxygen 2-oxidoreductase | O2 + Glycolate -> H2O2 + Glyoxalate | cytosol | 1.1.3.15 | 1390373_._4_._peg_._1747 | -
hydroxypyruvate carboxy-lyase (glycolaldehyde-forming) | H+ + Hydroxypyruvate <-> CO2 + Glycolaldehyde | cytosol | 4.1.1.40 | 1390373_._4_._peg_._1515 or 1390373_._4_._peg_._2971 | -

Genes: 1390373_._4_._peg_._2853, 1390373_._4_._peg_._3305, 1390373_._4_._peg_._3303, 1390373_._4_._peg_._3304, 1390373_._4_._peg_._2713, 1390373_._4_._peg_._920, 1390373_._4_._peg_._1747, 1390373_._4_._peg_._1515, 1390373_._4_._peg_._2971

Subsystem: Glyoxylate and dicarboxylate metabolism